Chlorocyclohexane and chlorobenzene degradation in an organism or community that the file does not name
Subsystem of model_bp1 (SystemsBioinformatics/pub-data), a genome-scale metabolic model of an organism or community that the file does not name. It holds 15 reactions and 6 genes.

- cis-2-Chloro-4-carboxymethylenebut-2-en-1,4-olide + H2O ⇌ 2-Chloromaleylacetate in the C 00001. R05511 (cis-2-Chloro-4-carboxymethylenebut-2-en-1,4-olide+H2O<=>2-Chloromaleylacetate), encoded by BP2713.
- Protoanemonin + H2O ⇌ cis-Acetylacrylate in the C 00001. R05510 (Protoanemonin+H2O<=>cis-Acetylacrylate), encoded by BP2713.
- Chloroacetic acid + H2O ⇌ Hydrochloric acid + Glycolate in the C 00001. R05287 (Chloroaceticacid+H2O<=>Glycolate+Hydrochloricacid), encoded by BP2017 or BP0523.
- beta-2,3,4,5,6-Pentachlorocyclohexanol + H2O ⇌ beta-2,3,5,6-Tetrachloro-1,4-cyclohexanediol + Hydrochloric acid in the C 00001. R07670 (beta-2,3,4,5,6-Pentachlorocyclohexanol+H2O<=>beta-2,3,5,6-Tetrachloro-1,4-cyclohexanediol+Hydrochloricacid), encoded by BP3096.
- 1,3,4,6-Tetrachloro-1,4-cyclohexadiene + H2O ⇌ 2,4,5-Trichloro-2,5-cyclohexadiene-1-ol + Hydrochloric acid in the C 00001. R05369 (1,3,4,6-Tetrachloro-1,4-cyclohexadiene+H2O<=>2,4,5-Trichloro-2,5-cyclohexadiene-1-ol+Hydrochloricacid), encoded by BP3096.
- 2-Chloro-2,5-dihydro-5-oxofuran-2-acetate ⇌ Hydrochloric acid + cis-4-Carboxymethylenebut-2-en-4-olide in the C 00001. R04500 (2-Chloro-2,5-dihydro-5-oxofuran-2-acetate<=>cis-4-Carboxymethylenebut-2-en-4-olide+Hydrochloricacid), no gene assigned.
- 2,4,5-Trichloro-2,5-cyclohexadiene-1-ol + H2O ⇌ 2,5-Dichloro-2,5-cyclohexadiene-1,4-diol + Hydrochloric acid in the C 00001. R05370 (2,4,5-Trichloro-2,5-cyclohexadiene-1-ol+H2O<=>2,5-Dichloro-2,5-cyclohexadiene-1,4-diol+Hydrochloricacid), encoded by BP3096.
- H2O + beta-1,2,3,4,5,6-Hexachlorocyclohexane ⇌ beta-2,3,4,5,6-Pentachlorocyclohexanol + Hydrochloric acid in the C 00001. R07669 (beta-1,2,3,4,5,6-Hexachlorocyclohexane+H2O<=>beta-2,3,4,5,6-Pentachlorocyclohexanol+Hydrochloricacid), encoded by BP3096.
- Hydrochloric acid + 1,2,4-Trichlorobenzene ⇌ 1,3,4,6-Tetrachloro-1,4-cyclohexadiene in the C 00001. R05483 (1,2,4-Trichlorobenzene+Hydrochloricacid<=>1,3,4,6-Tetrachloro-1,4-cyclohexadiene), no gene assigned.
- 2,4,5-Trichloro-2,5-cyclohexadiene-1-ol ⇌ Hydrochloric acid + 2,5-Dichlorophenol in the C 00001. R05484 (2,4,5-Trichloro-2,5-cyclohexadiene-1-ol<=>2,5-Dichlorophenol+Hydrochloricacid), no gene assigned.
- H2O + cis-4-Carboxymethylenebut-2-en-4-olide ⇌ 2-Maleylacetate in the C 00001. R03893 (cis-4-Carboxymethylenebut-2-en-4-olide+H2O<=>2-Maleylacetate), encoded by BP2713.
- H2O + trans-4-Carboxymethylenebut-2-en-4-olide ⇌ 2-Maleylacetate in the C 00001. R06838 (trans-4-Carboxymethylenebut-2-en-4-olide+H2O<=>2-Maleylacetate), encoded by BP2713.
- Oxygen + H+ + NADH + Benzene ⇌ NAD+ + cis-1,2-Dihydrobenzene-1,2-diol in the C 00001. R03543 (Benzene+Oxygen+NADH+H+<=>cis-1,2-Dihydrobenzene-1,2-diol+NAD+), encoded by BP2460 or BP2804.
- H2O + 2,5-Dichloro-carboxymethylenebut-2-en-4-olide ⇌ 2,5-Dichloro-4-oxohex-2-enedioate in the C 00001. R06835 (2,5-Dichloro-carboxymethylenebut-2-en-4-olide+H2O<=>2,5-Dichloro-4-oxohex-2-enedioate), encoded by BP2713.
- H2O + 2,3,5-Trichlorodienelactone ⇌ 2,3,5-Trichloromaleylacetate in the C 00001. R09136 (2,3,5-Trichlorodienelactone+H2O<=>2,3,5-Trichloromaleylacetate), encoded by BP2713.

Genes: BP2713, BP3096, BP2017, BP0523, BP2460, BP2804